Transport in Escherichia coli K-12
Subsystem of Escherichia coli K12 SEED model (ModelSEED/ProjectNotebooks), a genome-scale metabolic model of Escherichia coli K-12. It holds 198 reactions and 227 genes.
The model file names no subsystems; reactions are grouped by the subsystem or pathway that their identifiers have in BiGG, VMH, KEGG or MetaCyc, so a group may be only a fragment of its pathway.

- 0.5 O2 [cytosol] + 2 H+ [cytosol] + Ubiquinol-8 [cytosol] => H2O [cytosol] + 2 H+ [extracellular] + Ubiquinone-8 [cytosol]. cytochrome oxidase bd (ubiquinol-8: 2 protons), encoded by (peg.725) or (peg.726).
- 0.5 O2 [cytosol] + 2.5 H+ [cytosol] + Ubiquinol-8 [cytosol] => H2O [cytosol] + 2.5 H+ [extracellular] + Ubiquinone-8 [cytosol]. cytochrome oxidase bo3 (ubiquinol-8: 2.5 protons), encoded by (peg.426) or (peg.427) or (peg.428) or (peg.429).
- H2O [extracellular] + D-Glucose [extracellular] + Ubiquinone-8 [cytosol] => H+ [extracellular] + GLCN [extracellular] + Ubiquinol-8 [cytosol]. Glucose dehydrogenase (ubiquinone-8 as acceptor), encoded by peg.124.
- H+ [extracellular] + GLCN [extracellular] <=> H+ [cytosol] + GLCN [cytosol]. D-gluconate transport via proton symport, encoded by (peg.3350) or (peg.4231) or (peg.4175).
- 2 H+ [cytosol] + H2 [cytosol] + Ubiquinone-8 [cytosol] => 2 H+ [extracellular] + Ubiquinol-8 [cytosol]. hydrogenase (ubiquinone-8: 2 protons) (EC 1.18.99.1), encoded by (peg.956) or (peg.957) or (peg.958) or (peg.2944) or (peg.2947) or (peg.2674) or (peg.2675) or (peg.2676) or (peg.2677) or (peg.2678) or (peg.2679).
- 2 H+ [cytosol] + Nitrate [cytosol] + Ubiquinol-8 [cytosol] => H2O [cytosol] + 2 H+ [extracellular] + Nitrite [cytosol] + Ubiquinone-8 [cytosol]. Nitrate reductase (Ubiquinol-8) (EC 1.7.99.4), encoded by (peg.1213) or (peg.1214) or (peg.1215) or (peg.1216).
- H+ [extracellular] + Nitrite [extracellular] <=> H+ [cytosol] + Nitrite [cytosol]. nitrite transport in via proton symport, encoded by (peg.1212) or (peg.1455).
- NADH [cytosol] + 4.5 H+ [cytosol] + Ubiquinone-8 [cytosol] => NAD [cytosol] + 3.5 H+ [extracellular] + Ubiquinol-8 [cytosol]. NADH dehydrogenase (ubiquinone-8 & 3.5 protons) (EC 1.6.5.3), encoded by unknown gene.
- NADH [cytosol] + NADP [cytosol] + 2 H+ [extracellular] => NAD [cytosol] + NADPH [cytosol] + 2 H+ [cytosol]. NAD(P) transhydrogenase (EC 1.6.1.1), encoded by (peg.1588) or (peg.1589).
- H+ [extracellular] + (S)(+)-Allantoin_C4H6N4O3 [extracellular] <=> H+ [cytosol] + (S)(+)-Allantoin_C4H6N4O3 [cytosol]. allantoin transport in via proton symport, encoded by peg.507.
- H+ [extracellular] + Acetoacetate [extracellular] <=> H+ [cytosol] + Acetoacetate [cytosol]. acetoacetate transport via proton symport, encoded by peg.2198.
- H+ [extracellular] + Butyrate [extracellular] <=> H+ [cytosol] + Butyrate [cytosol]. butanoate transport in via proton symport, encoded by peg.2198.
- H+ [extracellular] + Cyanate [extracellular] => H+ [cytosol] + Cyanate [cytosol]. Cyanate transport via proton symport, encoded by peg.338.
- H+ [extracellular] + D-Mucic acid [extracellular] <=> H+ [cytosol] + D-Mucic acid [cytosol]. galactarate transport in via proton symport (EC 2.A.3.1.-), encoded by peg.3072.
- H+ [extracellular] + D-Glucarate [extracellular] <=> H+ [cytosol] + D-Glucarate [cytosol]. glucarate transport in via proton symport (EC 2.A.3.1.-), encoded by (peg.2745) or (peg.3072).
- H+ [extracellular] + Phenylpropanoate [extracellular] <=> H+ [cytosol] + Phenylpropanoate [cytosol]. 3-phenylpropionate transport via proton symport, reversible, encoded by peg.2506.
- H+ [extracellular] + Dihydro-3-coumaric acid [extracellular] <=> H+ [cytosol] + Dihydro-3-coumaric acid [cytosol]. 3-(3-hydroxyphenyl)propionate transport via proton symport, reversible, encoded by peg.350.
- H+ [extracellular] + 3-Coumaric acid [extracellular] <=> H+ [cytosol] + 3-Coumaric acid [cytosol]. 3-hydroxycinnamic acid transport via proton symport, reversible, encoded by peg.350.
- L-Alanine [extracellular] + H+ [extracellular] <=> L-Alanine [cytosol] + H+ [cytosol]. L-alanine transport in via proton symport, encoded by (peg.7) or (peg.4118).
- H+ [extracellular] + Uracil [extracellular] <=> H+ [cytosol] + Uracil [cytosol]. Uracil ion-coupled transport (EC 2.A.40.-.-), encoded by peg.994.
- H+ [extracellular] + Uracil [extracellular] <=> H+ [cytosol] + Uracil [cytosol]. Uracil ion-coupled transport (EC 2.A.40.-.-), encoded by peg.994.
- H+ [extracellular] + BET [extracellular] <=> H+ [cytosol] + BET [cytosol]. betaine (glycine betaine) transport in/out via proton symport (EC 2.A.1.6.-), encoded by peg.1784.
- H2O [cytosol] + ATP [cytosol] + Choline [extracellular] => ADP [cytosol] + Phosphate [cytosol] + H+ [cytosol] + Choline [cytosol]. Choline-ABC transport, encoded by (peg.2102) or (peg.2103) or (peg.2104) or (peg.2105).
- H+ [extracellular] + Choline [extracellular] <=> H+ [cytosol] + Choline [cytosol]. choline transport via proton symport, encoded by (peg.311) or (peg.1784).
- H2O [cytosol] + ATP [cytosol] + BET [extracellular] => ADP [cytosol] + Phosphate [cytosol] + H+ [cytosol] + BET [cytosol]. Betaine-ABC transport (EC 3.A.1.12.-), encoded by (peg.2102) or (peg.2103) or (peg.2104) or (peg.2105).
- H+ [extracellular] + Guanine [extracellular] => H+ [cytosol] + Guanine [cytosol]. Guanine ion-coupled transport, encoded by peg.3590.
- Guanine [extracellular] <=> Guanine [cytosol]. Guanine transport, encoded by unknown gene.
- H+ [extracellular] + XAN [extracellular] => H+ [cytosol] + XAN [cytosol]. Xanthine ion-coupled transport (EC 2.A.40.-.-), encoded by peg.3590.
- XAN [extracellular] <=> XAN [cytosol]. xanthine reversible transport, encoded by unknown gene.
- 1,2-Propanediol [extracellular] <=> 1,2-Propanediol [cytosol]. S-Propane-1,2-diol facilitated transport, encoded by unknown gene.
- H2O [cytosol] + Nicotinamide ribonucleotide [extracellular] => H+ [cytosol] + ribose-5-phosphate [cytosol] + Nicotinamide [cytosol]. NMN transport via NMN glycohydrolase (EC 3.2.2.14), encoded by unknown gene.
- Acetaldehyde [extracellular] <=> Acetaldehyde [cytosol]. acetaldehyde reversible transport, encoded by unknown gene.
- HYXN [extracellular] <=> HYXN [cytosol]. Hypoxanthine transport, encoded by unknown gene.
- Niacin [extracellular] => Niacin [cytosol]. NACUP, encoded by unknown gene.
- H2O [cytosol] + ATP [cytosol] + L-Asparagine [extracellular] => ADP [cytosol] + Phosphate [cytosol] + H+ [cytosol] + L-Asparagine [cytosol]. L-asparagine transport via ABC system (EC 3.6.3.21), encoded by unknown gene.
- H+ [extracellular] + L-Asparagine [extracellular] <=> H+ [cytosol] + L-Asparagine [cytosol]. L-asparagine transport in via proton symport, encoded by unknown gene.
- H2O [cytosol] + ATP [cytosol] + meso-2,6-Diaminopimelate [extracellular] => ADP [cytosol] + Phosphate [cytosol] + H+ [cytosol] + meso-2,6-Diaminopimelate [cytosol]. M-diaminopimelic acid ABC transport (EC 7.4.2.-), encoded by unknown gene.
- H2O [cytosol] + ATP [cytosol] + L-Cysteine [extracellular] => ADP [cytosol] + Phosphate [cytosol] + H+ [cytosol] + L-Cysteine [cytosol]. Cysteine uptake (EC 3.6.3.21), encoded by unknown gene.
- Acetate [extracellular] + H+ [extracellular] <=> Acetate [cytosol] + H+ [cytosol]. acetate transport in/out via proton symport (EC 2.A.1.13.-), encoded by unknown gene.
- H+ [extracellular] + Ethanol [extracellular] <=> H+ [cytosol] + Ethanol [cytosol]. ethanol reversible transport via proton symport, encoded by unknown gene.
- Pyruvate [extracellular] + H+ [extracellular] <=> Pyruvate [cytosol] + H+ [cytosol]. Pyruvate transport via proton symport, encoded by unknown gene.
- O2 [extracellular] <=> O2 [cytosol]. O2 transport via diffusion, encoded by unknown gene.
- CO2 [extracellular] <=> CO2 [cytosol]. CO2 transport via diffusion, encoded by unknown gene.
- H2O [extracellular] <=> H2O [cytosol]. H2Ot5, encoded by unknown gene.
- Glycerone [extracellular] <=> Glycerone [cytosol]. Dihydroxyacetone transport via facilitated diffusion, encoded by unknown gene.
- NH3 [extracellular] <=> NH3 [cytosol]. Ammonia transport via diffusion, encoded by unknown gene.
- H+ [extracellular] + L-Arabinose [extracellular] <=> H+ [cytosol] + L-Arabinose [cytosol]. L-arabinose transport via proton symport, encoded by peg.2794.
- H2O [cytosol] + ATP [cytosol] + L-Arabinose [extracellular] => ADP [cytosol] + Phosphate [cytosol] + H+ [cytosol] + L-Arabinose [cytosol]. L-Arabinose-ABC transport, encoded by (peg.1881) or (peg.1882) or (peg.1883) or (peg.1884).
- H+ [extracellular] + L-Histidine [extracellular] <=> H+ [cytosol] + L-Histidine [cytosol]. HISt2, encoded by peg.112.
- L-Phenylalanine [extracellular] + H+ [extracellular] <=> L-Phenylalanine [cytosol] + H+ [cytosol]. PHEt6 (EC 2.A.3.1.-), encoded by (peg.112) or (peg.574).
- H+ [extracellular] + L-Leucine [extracellular] <=> H+ [cytosol] + L-Leucine [cytosol]. Branched chain amino acid:H+ symporter (Leucine), encoded by peg.398.
- H+ [extracellular] + L-Valine [extracellular] <=> H+ [cytosol] + L-Valine [cytosol]. L-valine transport in via proton symport, encoded by peg.398.
- H+ [extracellular] + L-Isoleucine [extracellular] <=> H+ [cytosol] + L-Isoleucine [cytosol]. Branched chain amino acid:H+ symporter (Isoleucine), encoded by peg.398.
- H2O [cytosol] + ATP [cytosol] + Cbl [extracellular] => ADP [cytosol] + Phosphate [cytosol] + H+ [cytosol] + Cbl [cytosol]. Cob(1)alamin transport via ABC system (EC 3.6.3.33), encoded by (peg.159) or (peg.1693) or (peg.1695) or (peg.3886).
- L-Lysine [extracellular] + H+ [extracellular] + Cadaverine [cytosol] => L-Lysine [cytosol] + H+ [cytosol] + Cadaverine [extracellular]. Lysine/Cadaverine antiporter, encoded by peg.4044.
- L-Lysine [extracellular] + H+ [extracellular] <=> L-Lysine [cytosol] + H+ [cytosol]. L-lysine reversible transport via proton symport, encoded by peg.2131.
- H+ [cytosol] + Na+ [extracellular] <=> H+ [extracellular] + Na+ [cytosol]. Proton sodium antiport, encoded by peg.1205.
- H+ [extracellular] + Cytosine [extracellular] => H+ [cytosol] + Cytosine [cytosol]. cytosine transport in via proton symport, encoded by peg.333.
- Phosphoenolpyruvate [cytosol] + Maltose [extracellular] => Pyruvate [cytosol] + maltose-6-phosphate [cytosol]. maltose transport via PEP:Pyr PTS, encoded by (peg.1607) or (peg.2383) or (peg.2384) or (peg.2385) or (peg.3945).
- Phosphoenolpyruvate [cytosol] + N-Acetyl-D-glucosamine [extracellular] => Pyruvate [cytosol] + N-Acetyl-D-glucosamine 6-phosphate [cytosol]. N-Acetyl-D-glucosamine transport via PEP:Pyr PTS, encoded by (peg.669) or (peg.1086) or (peg.2383) or (peg.2384) or (peg.2385).
- H+ [extracellular] + D-Alanine [extracellular] <=> H+ [cytosol] + D-Alanine [cytosol]. D-alanine transport in via proton symport (EC 2.A.3.1.-), encoded by peg.4118.
- H+ [extracellular] + D-Serine [extracellular] <=> H+ [cytosol] + D-Serine [cytosol]. D-serine transport in/out via proton symport (EC 2.A.3.1.-), encoded by peg.4118.
- Glycine [extracellular] + H+ [extracellular] <=> Glycine [cytosol] + H+ [cytosol]. glycine transport in/out via proton symport (EC 2.A.3.1.-), encoded by (peg.7) or (peg.1784) or (peg.4118).
- H2O [cytosol] + ATP [cytosol] + Sulfate [extracellular] => ADP [cytosol] + Phosphate [cytosol] + Sulfate [cytosol] + H+ [cytosol]. Sulfate-ABC transport (EC 3.6.3.25), encoded by (peg.2381) or (peg.2390) or (cysW [b2423]) or (peg.2392) or (peg.2393) or (peg.3836).
- L-Aspartate [extracellular] + 2 H+ [extracellular] => L-Aspartate [cytosol] + 2 H+ [cytosol]. Aspartate transport via proton symport (2 H), encoded by peg.3461.
- 2 H+ [extracellular] + Fumarate [extracellular] => 2 H+ [cytosol] + Fumarate [cytosol]. Fumarate transport via proton symport (2 H), encoded by peg.3461.
- Succinate [cytosol] + Fumarate [extracellular] <=> Succinate [extracellular] + Fumarate [cytosol]. succinate:fumarate antiporter, encoded by (peg.622) or (peg.4035) or (peg.4049).
- Succinate [cytosol] + Tartrate [extracellular] <=> Succinate [extracellular] + Tartrate [cytosol]. Tartrate/succinate antiporter, encoded by peg.3011.
- H2O [cytosol] + ATP [cytosol] + Succinate [extracellular] => ADP [cytosol] + Phosphate [cytosol] + Succinate [cytosol] + H+ [cytosol]. Succinate transport via ABC system, encoded by peg.3513.
- Succinate [cytosol] + Citrate [extracellular] => Succinate [extracellular] + Citrate [cytosol]. Citrate transport via succinate antiport, encoded by peg.613.
- Succinate [extracellular] + 2 H+ [extracellular] => Succinate [cytosol] + 2 H+ [cytosol]. succinate transport via proton symport (2 H), encoded by peg.3461.
- Succinate [cytosol] + H+ [cytosol] => Succinate [extracellular] + H+ [extracellular]. succinate transporter in/out via proton symport (EC 2.A.56.-.-), encoded by peg.622.
- Succinate [extracellular] + 3 H+ [extracellular] => Succinate [cytosol] + 3 H+ [cytosol]. Succintate transport via proton symport (3 H), encoded by (peg.4035) or (peg.4049).
- 2 H+ [extracellular] + L-Malate [extracellular] => 2 H+ [cytosol] + L-Malate [cytosol]. Malate transport via proton symport (2 H), encoded by peg.3461.
- L-Aspartate [extracellular] + 3 H+ [extracellular] => L-Aspartate [cytosol] + 3 H+ [cytosol]. L-asparate transport via proton symport (3 H), encoded by (peg.4035) or (peg.4049).
- 3 H+ [extracellular] + L-Malate [extracellular] => 3 H+ [cytosol] + L-Malate [cytosol]. Malate transport via proton symport (3 H), encoded by (peg.4035) or (peg.4049).
- 3 H+ [extracellular] + Fumarate [extracellular] => 3 H+ [cytosol] + Fumarate [cytosol]. Fumarate transport via proton symport (3 H), encoded by (peg.622) or (peg.4035) or (peg.4049).
- H+ [extracellular] + D-Galactonate [extracellular] <=> H+ [cytosol] + D-Galactonate [cytosol]. D-galactonate transport via proton symport, reversible, encoded by peg.3627.
- H+ [extracellular] + D-Galacturonate [extracellular] <=> H+ [cytosol] + D-Galacturonate [cytosol]. galacturonate transport in via proton symport (EC 2.A.1.14.-), encoded by peg.3040.
- H+ [extracellular] + Glucuronate [extracellular] <=> H+ [cytosol] + Glucuronate [cytosol]. glucuronate transport in via proton symport (EC 2.A.1.14.-), encoded by (peg.3040) or (peg.3830).
- H+ [extracellular] + ocdca [extracellular] => H+ [cytosol] + ocdca [cytosol]. Octadecanoate transport via proton symport, encoded by peg.2317.
- H+ [extracellular] + Palmitate [extracellular] => H+ [cytosol] + Palmitate [cytosol]. Hexadecanoate transport via proton symport, encoded by peg.2317.
- H+ [extracellular] + Myristic acid [extracellular] => H+ [cytosol] + Myristic acid [cytosol]. Tetradecanoate transport via proton symport, encoded by peg.2317.
- H2O [cytosol] + ATP [cytosol] + Fe2+ [extracellular] => ADP [cytosol] + Phosphate [cytosol] + H+ [cytosol] + Fe2+ [cytosol]. iron (II) transport via ABC system, encoded by peg.3344.
- Formate [extracellular] <=> Formate [cytosol]. formate transport via diffusion, encoded by (peg.889) or (peg.2461).
- Formate [cytosol] + 3 H+ [cytosol] + Ubiquinone-8 [cytosol] => CO2 [cytosol] + 2 H+ [extracellular] + Ubiquinol-8 [cytosol]. formate dehydrogenase (quinone-8: 2 protons) (EC 1.2.2.1), encoded by (peg.1460) or (peg.1462) or (peg.1463) or (peg.3812) or (peg.3813) or (peg.3814) or (peg.3989).
- Formate [cytosol] + 3 H+ [cytosol] + Menaquinone 8 [cytosol] => CO2 [cytosol] + 2 H+ [extracellular] + Menaquinol 8 [cytosol]. Formate Dehydrogenase (menaquinone-8: 2 protons) (EC 1.2.2.1), encoded by (peg.1460) or (peg.1462) or (peg.1463) or (peg.3812) or (peg.3813) or (peg.3814).
- 2 H+ [cytosol] + Nitrate [cytosol] + Menaquinol 8 [cytosol] => H2O [cytosol] + 2 H+ [extracellular] + Nitrite [cytosol] + Menaquinone 8 [cytosol]. Nitrate reductase (Menaquinol-8), encoded by (peg.1213) or (peg.1214) or (peg.1215) or (peg.1216).
- 2 H+ [cytosol] + H2 [cytosol] + Menaquinone 8 [cytosol] => 2 H+ [extracellular] + Menaquinol 8 [cytosol]. Hydrogenase (menaquinone8: 2 protons) (EC 1.18.99.1), encoded by (peg.956) or (peg.957) or (peg.958) or (peg.2944) or (peg.2947).
- H+ [extracellular] + (CH3)3NO [extracellular] + Menaquinol 8 [cytosol] => H2O [extracellular] + (CH3)3N [extracellular] + Menaquinone 8 [cytosol]. Trimethylamine N-oxide reductase (menaquinol 8), encoded by (peg.983) or (peg.984) or (peg.1856) or (peg.1857).
- NADH [cytosol] + 3 H+ [cytosol] + Menaquinone 8 [cytosol] => NAD [cytosol] + 2 H+ [extracellular] + Menaquinol 8 [cytosol]. NADH dehydrogenase (menaquinone-8 & 2 protons) (EC 1.6.5.3), encoded by unknown gene.
- DMSO [extracellular] + Menaquinol 8 [cytosol] => H2O [extracellular] + Methyl sulfide [extracellular] + Menaquinone 8 [cytosol]. Dimethyl sulfoxide reductase (Menaquinol 8), encoded by (peg.1856) or (peg.1857).
- H+ [extracellular] + L-Fucose [extracellular] <=> H+ [cytosol] + L-Fucose [cytosol]. L-Fucose transport in via proton symport, encoded by peg.2757.
- H+ [extracellular] + Galactose [extracellular] => H+ [cytosol] + Galactose [cytosol]. D-galactose transport in via proton symport, encoded by peg.2894.
- Phosphoenolpyruvate [cytosol] + Dulcose [extracellular] => Pyruvate [cytosol] + Galactitol 1-phosphate [cytosol]. Galactitol transport via PEP:Pyr PTS, encoded by (peg.2067) or (peg.2068) or (peg.2069) or (peg.2383) or (peg.2384).
- H2O [cytosol] + ATP [cytosol] + L-Glutamine [extracellular] => ADP [cytosol] + Phosphate [cytosol] + L-Glutamine [cytosol] + H+ [cytosol]. L-Glutamine-ABC transport (EC 3.6.3.21, 7.4.2.1), encoded by (peg.795) or (peg.796) or (peg.797).
- D-Glyceraldehyde [extracellular] <=> D-Glyceraldehyde [cytosol]. Glyceraldehyde facilitated diffusion, encoded by peg.3846.
- Urea [extracellular] <=> Urea [cytosol]. Urea transport via facilitate diffusion, encoded by peg.3846.
- Phosphate [cytosol] + Glycerol-3-phosphate [extracellular] => Phosphate [extracellular] + Glycerol-3-phosphate [cytosol]. Glycerol-3-phosphate : phosphate antiporter, encoded by peg.2213.
- H2O [cytosol] + ATP [cytosol] + L-Aspartate [extracellular] => ADP [cytosol] + Phosphate [cytosol] + L-Aspartate [cytosol] + H+ [cytosol]. L-Aspartate-ABC transport (EC 3.6.3.21), encoded by (peg.653) or (peg.654) or (peg.655) or (peg.656).
- H2O [cytosol] + ATP [cytosol] + L-Glutamate [extracellular] => ADP [cytosol] + Phosphate [cytosol] + L-Glutamate [cytosol] + H+ [cytosol]. L-Glutamate-ABC transport (EC 3.6.3.21), encoded by (peg.653) or (peg.654) or (peg.655) or (peg.656).
- L-Glutamate [extracellular] + GABA [cytosol] <=> L-Glutamate [cytosol] + GABA [extracellular]. 4-aminobutyrate/glutamate antiport, encoded by peg.1479.
- L-Glutamate [extracellular] + H+ [extracellular] <=> L-Glutamate [cytosol] + H+ [cytosol]. GLUt2, encoded by peg.3987.
- H+ [extracellular] + GABA [extracellular] => H+ [cytosol] + GABA [cytosol]. 4-aminobutyrate transport in via proton symport, encoded by peg.2624.
- L-Aspartate [extracellular] + H+ [extracellular] => L-Aspartate [cytosol] + H+ [cytosol]. Aspartate-H+ symport, encoded by peg.3987.
- L-Glutamate [extracellular] + Na+ [extracellular] => L-Glutamate [cytosol] + Na+ [cytosol]. GLUt4i, encoded by peg.3589.
- H2O [cytosol] + ATP [cytosol] + L-Arginine [extracellular] => ADP [cytosol] + Phosphate [cytosol] + L-Arginine [cytosol] + H+ [cytosol]. L-Arginine-ABC transport (EC 3.6.3.21, 3.A.1.3.-), encoded by (peg.846) or (peg.847) or (peg.848) or (peg.850) or (peg.2280) or (peg.2281) or (peg.2282) or (peg.2284).
- L-Arginine [extracellular] + Ornithine [cytosol] <=> L-Arginine [cytosol] + Ornithine [extracellular]. arginine/ornithine antiporter, encoded by peg.1591.
- H2O [cytosol] + ATP [cytosol] + Ornithine [extracellular] => ADP [cytosol] + Phosphate [cytosol] + Ornithine [cytosol] + H+ [cytosol]. L-Ornithine-ABC transport (EC 3.6.3.21), encoded by (peg.2280) or (peg.2281) or (peg.2282) or (peg.2284).
- Ornithine [cytosol] + Putrescine [extracellular] <=> Ornithine [extracellular] + Putrescine [cytosol]. putrescine/ornithine antiporter, encoded by peg.682.
- H+ [extracellular] + Putrescine [extracellular] <=> H+ [cytosol] + Putrescine [cytosol]. Putrescine transport in via proton symport, encoded by peg.682.
- H2O [cytosol] + ATP [cytosol] + L-Histidine [extracellular] => ADP [cytosol] + Phosphate [cytosol] + H+ [cytosol] + L-Histidine [cytosol]. L-Histidine-ABC transport (EC 3.6.3.21), encoded by (peg.2280) or (peg.2281) or (peg.2282) or (peg.2283).
- H2O [cytosol] + ATP [cytosol] + L-Lysine [extracellular] => ADP [cytosol] + Phosphate [cytosol] + L-Lysine [cytosol] + H+ [cytosol]. L-Lysine-ABC transport (EC 3.6.3.21), encoded by (peg.2280) or (peg.2281) or (peg.2282) or (peg.2284).
- H+ [extracellular] + L-Idonate [extracellular] <=> H+ [cytosol] + L-Idonate [cytosol]. L-idonate transport via proton symport, reversible (EC 3.6.3.-), encoded by peg.4175.
- H+ [extracellular] + 2-keto-3-deoxygluconate [extracellular] <=> H+ [cytosol] + 2-keto-3-deoxygluconate [cytosol]. 2-dehydro-3-deoxy-D-gluconate transport via proton symport, reversible, encoded by peg.3830.
- H2O [cytosol] + ATP [cytosol] + K+ [extracellular] => ADP [cytosol] + Phosphate [cytosol] + H+ [cytosol] + K+ [cytosol]. Potassium ABC transporter (EC 3.6.3.10, 3.6.3.12, 7.2.2.d), encoded by (peg.687) or (peg.688) or (peg.689).
- 2-Oxoglutarate [extracellular] + H+ [extracellular] <=> 2-Oxoglutarate [cytosol] + H+ [cytosol]. 2-oxoglutarate transport in via proton symport (EC 2.A.1.6.-), encoded by peg.2558.
- H+ [extracellular] + LACT [extracellular] <=> H+ [cytosol] + LACT [cytosol]. Lactose transport via proton symport, encoded by peg.340.
- H2O [cytosol] + ATP [cytosol] + L-Isoleucine [extracellular] => ADP [cytosol] + Phosphate [cytosol] + H+ [cytosol] + L-Isoleucine [cytosol]. L-Isoleucine-ABC transport (EC 3.6.3.22), encoded by (peg.3387) or (peg.3388) or (peg.3389) or (peg.3390) or (peg.3393).
- H2O [cytosol] + ATP [cytosol] + L-Threonine [extracellular] => ADP [cytosol] + Phosphate [cytosol] + H+ [cytosol] + L-Threonine [cytosol]. L-Threonine-ABC transport (EC 3.6.3.21), encoded by (peg.3387) or (peg.3388) or (peg.3389) or (peg.3390) or (peg.3393).
- H+ [extracellular] + L-Threonine [extracellular] <=> H+ [cytosol] + L-Threonine [cytosol]. THRt2, encoded by peg.3062.
- H2O [cytosol] + ATP [cytosol] + L-Alanine [extracellular] => ADP [cytosol] + Phosphate [cytosol] + L-Alanine [cytosol] + H+ [cytosol]. L-alanine transport via ABC system (EC 3.6.3.22), encoded by (peg.3387) or (peg.3388) or (peg.3389) or (peg.3390) or (peg.3393).
- H2O [cytosol] + ATP [cytosol] + L-Valine [extracellular] => ADP [cytosol] + Phosphate [cytosol] + H+ [cytosol] + L-Valine [cytosol]. L-Valine-ABC transport (EC 3.6.3.22), encoded by (peg.3387) or (peg.3388) or (peg.3389) or (peg.3390) or (peg.3393).
- H2O [cytosol] + ATP [cytosol] + L-Leucine [extracellular] => ADP [cytosol] + Phosphate [cytosol] + H+ [cytosol] + L-Leucine [cytosol]. L-Leucine-ABC transport (EC 3.6.3.22), encoded by (peg.3387) or (peg.3388) or (peg.3389) or (peg.3390) or (peg.3391) or (peg.3393).
- H+ [extracellular] + D-Lactate [extracellular] <=> H+ [cytosol] + D-Lactate [cytosol]. D-lactate transport via proton symport, encoded by unknown gene.
- H+ [extracellular] + Glycolate [extracellular] <=> H+ [cytosol] + Glycolate [cytosol]. Glycolate transport via proton symport, encoded by (peg.2925) or (peg.3539).
- H+ [extracellular] + L-Lactate [extracellular] <=> H+ [cytosol] + L-Lactate [cytosol]. L-lactate reversible transport via proton symport, encoded by unknown gene.
- H2O [cytosol] + ATP [cytosol] + Maltopentaose [extracellular] => ADP [cytosol] + Phosphate [cytosol] + H+ [cytosol] + Maltopentaose [cytosol]. maltopentaose transport via ABC system, encoded by (peg.3941) or (peg.3942) or (peg.3943) or (peg.3944) or (peg.3945).
- H2O [cytosol] + ATP [cytosol] + Maltose [extracellular] => ADP [cytosol] + Phosphate [cytosol] + H+ [cytosol] + Maltose [cytosol]. Maltose-ABC transport (EC 3.6.3.18, 3.6.3.19, 3.A.1.1.-), encoded by (peg.3941) or (peg.3942) or (peg.3943) or (peg.3944) or (peg.3945).
- H2O [cytosol] + ATP [cytosol] + Maltotetraose [extracellular] => ADP [cytosol] + Phosphate [cytosol] + H+ [cytosol] + Maltotetraose [cytosol]. maltotetraose transport via ABC system (EC 3.6.3.18, 7.5.2.1), encoded by (peg.3941) or (peg.3942) or (peg.3943) or (peg.3944) or (peg.3945).
- H2O [cytosol] + ATP [cytosol] + Maltohexaose [extracellular] => ADP [cytosol] + Phosphate [cytosol] + H+ [cytosol] + Maltohexaose [cytosol]. maltohexaose transport via ABC system, encoded by (peg.3941) or (peg.3942) or (peg.3943) or (peg.3944) or (peg.3945).
- H2O [cytosol] + ATP [cytosol] + Amylotriose [extracellular] => ADP [cytosol] + Phosphate [cytosol] + H+ [cytosol] + Amylotriose [cytosol]. Maltotriose transport via ABC system (EC 3.6.3.18), encoded by (peg.3941) or (peg.3942) or (peg.3943) or (peg.3944) or (peg.3945).
- Phosphoenolpyruvate [cytosol] + D-Fructose [extracellular] => Pyruvate [cytosol] + D-fructose-6-phosphate [cytosol]. Fructose transport via PEP:Pyr PTS (f6p generating), encoded by (peg.1800) or (peg.1801) or (peg.1802) or (peg.2383) or (peg.2384).
- Phosphoenolpyruvate [cytosol] + D-Mannose [extracellular] => Pyruvate [cytosol] + D-mannose-6-phosphate [cytosol]. D-mannose transport via PEP:Pyr PTS (EC 2.7.1.69), encoded by (peg.1800) or (peg.1801) or (peg.1802) or (peg.2383) or (peg.2384).
- Phosphoenolpyruvate [cytosol] + GLUM [extracellular] => Pyruvate [cytosol] + D-Glucosamine phosphate [cytosol]. D-glucosamine transport via PEP:Pyr PTS (EC 2.7.1.69), encoded by (peg.1800) or (peg.1801) or (peg.1802) or (peg.2383) or (peg.2384).
- H+ [extracellular] + Melibiose [extracellular] => H+ [cytosol] + Melibiose [cytosol]. melibiose transport in via symport, encoded by peg.4032.
- H2O [cytosol] + ATP [cytosol] + L-Methionine [extracellular] => ADP [cytosol] + Phosphate [cytosol] + L-Methionine [cytosol] + H+ [cytosol]. L-Methionine ABC transport (EC 3.6.3.22), encoded by (peg.198) or (peg.199) or (peg.200).
- H2O [cytosol] + ATP [cytosol] + D-Methionine [extracellular] => ADP [cytosol] + Phosphate [cytosol] + H+ [cytosol] + D-Methionine [cytosol]. D-Methionine-ABC transport (EC 7.4.2.j), encoded by (peg.198) or (peg.199) or (peg.200).
- H2O [cytosol] + ATP [cytosol] + Galactose [extracellular] => ADP [cytosol] + Phosphate [cytosol] + H+ [cytosol] + Galactose [cytosol]. D-Galactose ABC transport, encoded by (peg.2123) or (peg.2124) or (peg.2125).
- H+ [extracellular] + indol [extracellular] <=> H+ [cytosol] + indol [cytosol]. Indole transport via proton symport, reversible, encoded by peg.3106.
- H+ [extracellular] + Neu5Ac [extracellular] => H+ [cytosol] + Neu5Ac [cytosol]. N-acetylneuraminate proton symport, encoded by peg.3168.
- 2 H+ [extracellular] + Na+ [cytosol] => 2 H+ [cytosol] + Na+ [extracellular]. sodium proton antiporter (H:NA is 2), encoded by peg.19.
- 3 H+ [extracellular] + 2 Na+ [cytosol] => 3 H+ [cytosol] + 2 Na+ [extracellular]. sodium proton antiporter (H:NA is 1.5), encoded by unknown gene.
- H+ [extracellular] + Guanosine [extracellular] => H+ [cytosol] + Guanosine [cytosol]. Guanosine ion-coupled transport, encoded by peg.2915.
- H+ [extracellular] + Deoxyguanosine [extracellular] => H+ [cytosol] + Deoxyguanosine [cytosol]. deoxyguanosine transport in via proton symport, encoded by peg.2915.
- H+ [extracellular] + Inosine [extracellular] => H+ [cytosol] + Inosine [cytosol]. INSt2r, encoded by peg.2915.
- H+ [extracellular] + Deoxyinosine [extracellular] => H+ [cytosol] + Deoxyinosine [cytosol]. deoxyinosine transport in via proton symport, encoded by peg.2915.
- H+ [extracellular] + Adenosine [extracellular] => H+ [cytosol] + Adenosine [cytosol]. ADNt2r, encoded by (peg.2366) or (peg.2915).
- H+ [extracellular] + Uridine [extracellular] => H+ [cytosol] + Uridine [cytosol]. Uridine ion-coupled transport, encoded by (peg.2366) or (peg.2915).
- H+ [extracellular] + Cytidine [extracellular] => H+ [cytosol] + Cytidine [cytosol]. Cytidine ion-coupled transport, encoded by (peg.2366) or (peg.2915).
- H+ [extracellular] + Deoxycytidine [extracellular] => H+ [cytosol] + Deoxycytidine [cytosol]. Deoxycytidine ion-coupled transport, encoded by (peg.2366) or (peg.2915).
- H+ [extracellular] + Deoxyuridine [extracellular] => H+ [cytosol] + Deoxyuridine [cytosol]. deoxyuridine transport in via proton symport, encoded by (peg.2366) or (peg.2915).
- H+ [extracellular] + Deoxyadenosine [extracellular] => H+ [cytosol] + Deoxyadenosine [cytosol]. DADNt2, encoded by (peg.2366) or (peg.2915).
- H+ [extracellular] + Thymidine [extracellular] => H+ [cytosol] + Thymidine [cytosol]. Thymidine ion-coupled transport, encoded by (peg.2366) or (peg.2915).
- PAN [extracellular] + Na+ [extracellular] => PAN [cytosol] + Na+ [cytosol]. Pantothenate sodium symporter, encoded by peg.3200.
- Phosphate [extracellular] + H+ [extracellular] <=> Phosphate [cytosol] + H+ [cytosol]. PIt6 (EC 2.A.20.-.-), encoded by (peg.2937) or (peg.3426).
- Nicotinamide ribonucleotide [extracellular] => Nicotinamide ribonucleotide [cytosol]. NMN permease, encoded by peg.737.
- H2O [cytosol] + ATP [cytosol] + Putrescine [extracellular] => ADP [cytosol] + Phosphate [cytosol] + H+ [cytosol] + Putrescine [cytosol]. Putrescine-ABC transport (EC 3.6.3.31), encoded by (peg.840) or (peg.841) or (peg.842) or (peg.843) or (peg.1108) or (peg.1109) or (peg.1110) or (peg.1111) or (peg.1426) or (peg.1427) or (peg.1428) or (peg.1429).
- H2O [cytosol] + ATP [cytosol] + Spermidine [extracellular] => ADP [cytosol] + Phosphate [cytosol] + H+ [cytosol] + Spermidine [cytosol]. Spermidine-ABC transport (EC 3.6.3.31), encoded by (peg.1108) or (peg.1109) or (peg.1110) or (peg.1111) or (peg.1426) or (peg.1427) or (peg.1428) or (peg.1429).
- H+ [extracellular] + L-Proline [extracellular] <=> H+ [cytosol] + L-Proline [cytosol]. L-proline transport in via proton symport, encoded by peg.4023.
- H2O [cytosol] + ATP [cytosol] + L-Proline [extracellular] => ADP [cytosol] + Phosphate [cytosol] + H+ [cytosol] + L-Proline [cytosol]. L-Proline-ABC transport (EC 3.6.3.22), encoded by (peg.2638) or (peg.2639) or (peg.2640).
- H2O [cytosol] + ATP [cytosol] + Phosphate [extracellular] => ADP [cytosol] + 2 Phosphate [cytosol] + H+ [cytosol]. Orthophosphate-ABC transport (EC 3.6.3.27, 3.A.1.7.-, 7.3.2.1), encoded by (peg.3662) or (peg.3663) or (peg.3664) or (peg.3665).
- Phosphoenolpyruvate [cytosol] + N-Acetyl-D-mannosamine [extracellular] => Pyruvate [cytosol] + N-Acetylmannosamine 6-phosphate [cytosol]. N-acetyl-D-mannosamine transport via PTS, encoded by (peg.1800) or (peg.1801) or (peg.1802) or (peg.2383) or (peg.2384).
- Phosphoenolpyruvate [cytosol] + D-Mannitol [extracellular] => Pyruvate [cytosol] + D-mannitol-1-phosphate [cytosol]. mannitol transport via PEP:Pyr PTS (EC 2.7.1.69), encoded by (peg.2383) or (peg.2384) or (peg.3534).
- Phosphoenolpyruvate [cytosol] + Sucrose [extracellular] => Pyruvate [cytosol] + 6-Phosphosucrose [cytosol]. sucrose transport via PEP:Pyr PTS, encoded by (peg.2383) or (peg.2384) or (peg.2385) or (peg.2397).
- D-Glucose [extracellular] + Phosphoenolpyruvate [cytosol] => Pyruvate [cytosol] + D-glucose-6-phosphate [cytosol]. Glucose-phosphotransferase (PTS) system (EC 2.7.1.69), encoded by (peg.1086) or (peg.1800) or (peg.1801) or (peg.1802) or (peg.1607) or (peg.2383) or (peg.2384) or (peg.2385).
- Phosphoenolpyruvate [cytosol] + D-Fructose [extracellular] => Pyruvate [cytosol] + D-fructose-1-phosphate [cytosol]. D-fructose transport via PEP:Pyr PTS (EC 2.7.1.69), encoded by (peg.2142) or (peg.2144) or (peg.2383) or (peg.2384).
- Phosphoenolpyruvate [cytosol] + TRHL [extracellular] => Pyruvate [cytosol] + Trehalose 6-phosphate [cytosol]. trehalose transport via PEP:Pyr PTS (EC 2.7.1.69), encoded by (peg.2383) or (peg.2384) or (peg.2385) or (peg.4150).
- L-Proline [extracellular] + Na+ [extracellular] => L-Proline [cytosol] + Na+ [cytosol]. Na+:proline symport, encoded by peg.1003.
- H+ [extracellular] + L-Rhamnose [extracellular] => H+ [cytosol] + L-Rhamnose [cytosol]. L-rhamnose transport via proton symport, encoded by peg.3828.
- H2O [cytosol] + ATP [cytosol] + H2S2O3 [extracellular] => ADP [cytosol] + Phosphate [cytosol] + H+ [cytosol] + H2S2O3 [cytosol]. Thiosulfate-ABC transport (EC 3.6.3.25, 7.3.2.d), encoded by (peg.2390) or (cysW [b2423]) or (peg.2392) or (peg.2393) or (peg.3836).
- L-Serine [extracellular] + H+ [extracellular] <=> L-Serine [cytosol] + H+ [cytosol]. SERt2 (EC 2.A.42.-.-), encoded by (peg.2752) or (peg.3062).
- H2O [cytosol] + ATP [cytosol] + Thiamin [extracellular] => ADP [cytosol] + Phosphate [cytosol] + H+ [cytosol] + Thiamin [cytosol]. Thiamin-ABC transport (EC 7.6.2.p), encoded by (peg.67) or (peg.68) or (peg.69).
- Phosphoenolpyruvate [cytosol] + Sorbitol [extracellular] => Pyruvate [cytosol] + Sorbitol 6-phosphate [cytosol]. D-sorbitol transport via PEP:Pyr PTS, encoded by (peg.2383) or (peg.2384) or (peg.2657) or (peg.2658) or (peg.2659).
- L-Serine [extracellular] + Na+ [extracellular] => L-Serine [cytosol] + Na+ [cytosol]. L-serine via sodium symport, encoded by peg.3036.
- L-Threonine [extracellular] + Na+ [extracellular] => L-Threonine [cytosol] + Na+ [cytosol]. L-threonine  via sodium symport, encoded by peg.3036.
- H2O [cytosol] + ATP [cytosol] + Taurine [extracellular] => ADP [cytosol] + Phosphate [cytosol] + H+ [cytosol] + Taurine [cytosol]. Taurine-ABC transport (EC 3.6.3.36, 3.A.1.17.-), encoded by (peg.362) or (peg.363) or (peg.364).
- L-Tryptophan [extracellular] + H+ [extracellular] <=> L-Tryptophan [cytosol] + H+ [cytosol]. L-tryptophan transport in via proton symport (EC 2.A.3.1.-), encoded by (peg.112) or (peg.3106) or (peg.3646).
- H+ [extracellular] + K+ [extracellular] <=> H+ [cytosol] + K+ [cytosol]. potassium irreversible transport via proton symporter (EC 2.A.37.-.-), encoded by (peg.1353) or (peg.3775).
- H+ [extracellular] + L-Tyrosine [extracellular] <=> H+ [cytosol] + L-Tyrosine [cytosol]. TYRt6 (EC 2.A.3.1.-), encoded by (peg.112) or (peg.574) or (peg.1890).
- H2O [cytosol] + ATP [cytosol] + Glycerol-3-phosphate [extracellular] => ADP [cytosol] + Phosphate [cytosol] + H+ [cytosol] + Glycerol-3-phosphate [cytosol]. sn-Glycerol ABC transport (EC 3.6.3.20, 7.6.2.j), encoded by (peg.3383) or (peg.3384) or (peg.3385) or (peg.3386).
- 2 Phosphate [cytosol] + D-mannose-6-phosphate [extracellular] => 2 Phosphate [extracellular] + D-mannose-6-phosphate [cytosol]. Mannose-6-phosphate transport via phosphate antiport, encoded by peg.3603.
- 2 Phosphate [cytosol] + D-glucose-6-phosphate [extracellular] => 2 Phosphate [extracellular] + D-glucose-6-phosphate [cytosol]. Glucose-6-phosphate transport via phosphate antiport, encoded by peg.3603.
- 2 Phosphate [cytosol] + L-Fucose 1-phosphate [extracellular] => 2 Phosphate [extracellular] + L-Fucose 1-phosphate [cytosol]. Fucose 1-phosphate transport via phosphate antiport, encoded by peg.3603.
- H+ [extracellular] + Xanthosine [extracellular] <=> H+ [cytosol] + Xanthosine [cytosol]. Xanthosine transport via proton symport, encoded by peg.2373.
- H+ [extracellular] + Inosine [extracellular] => H+ [cytosol] + Inosine [cytosol]. INSt2r, encoded by peg.2915.
- H+ [extracellular] + Adenosine [extracellular] => H+ [cytosol] + Adenosine [cytosol]. ADNt2r, encoded by (peg.2366) or (peg.2915).
- H+ [extracellular] + Cytidine [extracellular] => H+ [cytosol] + Cytidine [cytosol]. Cytidine ion-coupled transport, encoded by (peg.2366) or (peg.2915).
- H+ [extracellular] + Thymidine [extracellular] => H+ [cytosol] + Thymidine [cytosol]. Thymidine ion-coupled transport, encoded by (peg.2366) or (peg.2915).
- H+ [extracellular] + Uridine [extracellular] => H+ [cytosol] + Uridine [cytosol]. Uridine ion-coupled transport, encoded by (peg.2366) or (peg.2915).
- H+ [extracellular] + Xylose [extracellular] => H+ [cytosol] + Xylose [cytosol]. D-xylose transport in via proton symport, encoded by peg.3940.
- H2O [cytosol] + ATP [cytosol] + Xylose [extracellular] => ADP [cytosol] + Phosphate [cytosol] + H+ [cytosol] + Xylose [cytosol]. D-Xylose-ABC transport, encoded by (peg.3500) or (peg.3501) or (peg.3502).
- H+ [extracellular] + Adenine [extracellular] <=> H+ [cytosol] + Adenine [cytosol]. adenine transport in via proton symport, encoded by peg.3590.
- H2O [cytosol] + ATP [cytosol] + D-Ribose [extracellular] => ADP [cytosol] + Phosphate [cytosol] + H+ [cytosol] + D-Ribose [cytosol]. D-Ribose ABC transport (EC 3.6.3.17), encoded by (peg.3686) or (peg.3687) or (peg.3688) or (peg.3689) or (peg.4137) or (peg.4138) or (peg.4139) or (peg.4140) or (peg.4141).
- 2 H+ [cytosol] + H2 [cytosol] + 2-Demethylmenaquinone 8 [cytosol] => 2 H+ [extracellular] + 2-Demethylmenaquinol 8 [cytosol]. Hydrogenase (Demethylmenaquinone-8: 2 protons) (EC 1.18.99.1), encoded by (peg.956) or (peg.957) or (peg.958) or (peg.2944) or (peg.2947).
- H+ [extracellular] + (CH3)3NO [extracellular] + 2-Demethylmenaquinol 8 [cytosol] => H2O [extracellular] + (CH3)3N [extracellular] + 2-Demethylmenaquinone 8 [cytosol]. Trimethylamine N-oxide reductase (demethylmenaquinol 8), encoded by (peg.983) or (peg.984) or (peg.1856) or (peg.1857).
- NADH [cytosol] + 3.8 H+ [cytosol] + 2-Demethylmenaquinone 8 [cytosol] => NAD [cytosol] + 2.8 H+ [extracellular] + 2-Demethylmenaquinol 8 [cytosol]. NADH dehydrogenase (demethylmenaquinone-8 & 2.8 protons) (EC 1.6.5.3), encoded by unknown gene.
- DMSO [extracellular] + 2-Demethylmenaquinol 8 [cytosol] => H2O [extracellular] + Methyl sulfide [extracellular] + 2-Demethylmenaquinone 8 [cytosol]. Dimethyl sulfoxide reductase (Demethylmenaquinol 8), encoded by (peg.1856) or (peg.1857).